KBase model GCF_000056065.1: Propanoate metabolism
Organism: Lactobacillus delbrueckii subsp. bulgaricus ATCC 11842 = JCM 1002
3 reactions and 2 genes.
The model file names no subsystems; reactions are grouped by the subsystem or pathway that their identifiers have in BiGG, VMH, KEGG or MetaCyc, so a group may be only a fragment of its pathway.

reaction | equation | compartment | EC | gene rule | PMID
rxn00985_c0: ATP:propanoate phosphotransferase | ATP + Propionate ⇌ ADP + Propionyl phosphate | cytosol | 2.7.2.1, 2.7.2.15 | LDB_RS02975 | -
rxn00670_c0: propanoyl-CoA:phosphate propanoyltransferase | Phosphate + Propionyl-CoA ⇌ CoA + Propionyl phosphate | cytosol | 2.3.1.-, 2.3.1.222, 2.3.1.8 | LDB_RS02775 | -
rxn04794_c0: propanoyl-CoA:formate C-propanoyltransferase | CoA + 2-Oxobutyrate → Formate + Propionyl-CoA | cytosol | 2.3.1.-, 2.3.1.54 | - | -